ecModel (SysBioChalmers/EnzymeConstrained_humanModels): Omega-6 fatty acid metabolism
Organism: Homo sapiens
108 reactions and 32 genes.

1. HMR 2393
   (7Z,10Z,13Z,16Z)-docosatetraenoyl-CoA + H+ + NADPH + O2 -> (4Z,7Z,10Z,13Z,16Z)-docosapentaenoyl-CoA + 2 H2O + NADP+  (cytosol)

2. (arm)
   H+ + linoleoyl-CoA + NADPH + O2 -> pmet_HMR_2368  (cytosol)
   Genes: FADS2 or FADS1 or FADS3

3. (No1)
   0.0073409 prot_O95864 [extracellular] + pmet_HMR_2368 [cytosol] -> gamma-linolenoyl-CoA [cytosol] + 2 H2O [cytosol] + NADP+ [cytosol]
   Genes: FADS2

4. (arm)
   gamma-linolenoyl-CoA + H+ + malonyl-CoA -> pmet_HMR_2371  (cytosol)
   Genes: ELOVL5 or ELOVL1 or ELOVL7 or ELOVL6 or ELOVL2

5. (No1)
   0.00010288 prot_Q9NYP7 [extracellular] + pmet_HMR_2371 [cytosol] -> 3-oxo-dihomo-gamma-linolenoyl-CoA [cytosol] + CO2 [cytosol] + CoA [cytosol]
   Genes: ELOVL5

6. HMR 2374
   3-oxo-dihomo-gamma-linolenoyl-CoA + H+ + NADPH -> 3(S)-hydroxy-dihomo-gamma-linolenoyl-CoA + NADP+  (cytosol)

7. HMR 2376
   3(S)-hydroxy-dihomo-gamma-linolenoyl-CoA -> H2O + trans-2-cis,cis,cis-8,11,14-eicosatetraenoyl-CoA  (cytosol)

8. (No1)
   H+ [cytosol] + NADPH [cytosol] + trans-2-cis,cis,cis-8,11,14-eicosatetraenoyl-CoA [cytosol] + 0.0016244 prot_Q9NZ01 [extracellular] -> dihomo-gamma-linolenoyl-CoA [cytosol] + NADP+ [cytosol]
   Genes: TECR

9. (arm)
   dihomo-gamma-linolenoyl-CoA + H+ + NADPH + O2 -> pmet_HMR_2380  (cytosol)
   Genes: FADS2 or FADS1 or FADS3

10. (No1)
   0.0073409 prot_O95864 [extracellular] + pmet_HMR_2380 [cytosol] -> arachidonyl-CoA [cytosol] + 2 H2O [cytosol] + NADP+ [cytosol]
   Genes: FADS2

11. (arm)
   arachidonyl-CoA + H+ + malonyl-CoA -> pmet_HMR_2383  (cytosol)
   Genes: ELOVL5 or ELOVL1 or ELOVL7 or ELOVL6 or ELOVL2

12. (No1)
   0.00010288 prot_Q9NYP7 [extracellular] + pmet_HMR_2383 [cytosol] -> 3-oxo-docosa-7,10,13,16-all-cis-tetraenoyl-CoA [cytosol] + CO2 [cytosol] + CoA [cytosol]
   Genes: ELOVL5

13. (No1)
   3-oxo-docosa-7,10,13,16-all-cis-tetraenoyl-CoA [cytosol] + H+ [cytosol] + NADPH [cytosol] + 4.7893e-05 prot_Q53GQ0 [extracellular] -> 3(S)-hydroxy-docosa-7,10,13,16-all-cis-tetraenoyl-CoA [cytosol] + NADP+ [cytosol]
   Genes: HSD17B12

14. (arm)
   3(S)-hydroxy-docosa-7,10,13,16-all-cis-tetraenoyl-CoA -> pmet_HMR_2389  (cytosol)
   Genes: HACD3 or HIGD2A or HACD1 or HACD2

15. (No1)
   6.6138e-11 prot_Q9P035 [extracellular] + pmet_HMR_2389 [cytosol] -> (2E,7Z,10Z,13Z,16Z)-docosapentaenoyl-CoA [cytosol] + H2O [cytosol]
   Genes: HACD3

16. (No2)
   6.6138e-11 prot_Q9BW72 [extracellular] + pmet_HMR_2389 [cytosol] -> (2E,7Z,10Z,13Z,16Z)-docosapentaenoyl-CoA [cytosol] + H2O [cytosol]
   Genes: HIGD2A

17. (No3)
   6.6138e-11 prot_B0YJ81 [extracellular] + pmet_HMR_2389 [cytosol] -> (2E,7Z,10Z,13Z,16Z)-docosapentaenoyl-CoA [cytosol] + H2O [cytosol]
   Genes: HACD1

18. (No4)
   6.6138e-11 prot_Q6Y1H2 [extracellular] + pmet_HMR_2389 [cytosol] -> (2E,7Z,10Z,13Z,16Z)-docosapentaenoyl-CoA [cytosol] + H2O [cytosol]
   Genes: HACD2

19. (No2)
   0.00010288 prot_Q9BW60 [extracellular] + pmet_HMR_2383 [cytosol] -> 3-oxo-docosa-7,10,13,16-all-cis-tetraenoyl-CoA [cytosol] + CO2 [cytosol] + CoA [cytosol]
   Genes: ELOVL1

20. (No3)
   0.00010288 prot_A1L3X0 [extracellular] + pmet_HMR_2383 [cytosol] -> 3-oxo-docosa-7,10,13,16-all-cis-tetraenoyl-CoA [cytosol] + CO2 [cytosol] + CoA [cytosol]
   Genes: ELOVL7

21. (No4)
   0.00010288 prot_Q9H5J4 [extracellular] + pmet_HMR_2383 [cytosol] -> 3-oxo-docosa-7,10,13,16-all-cis-tetraenoyl-CoA [cytosol] + CO2 [cytosol] + CoA [cytosol]
   Genes: ELOVL6

22. (No5)
   0.00010288 prot_Q9NXB9 [extracellular] + pmet_HMR_2383 [cytosol] -> 3-oxo-docosa-7,10,13,16-all-cis-tetraenoyl-CoA [cytosol] + CO2 [cytosol] + CoA [cytosol]
   Genes: ELOVL2

23. (No2)
   0.00079365 prot_O60427 [extracellular] + pmet_HMR_2380 [cytosol] -> arachidonyl-CoA [cytosol] + 2 H2O [cytosol] + NADP+ [cytosol]
   Genes: FADS1

24. (No3)
   0.00079365 prot_Q9Y5Q0 [extracellular] + pmet_HMR_2380 [cytosol] -> arachidonyl-CoA [cytosol] + 2 H2O [cytosol] + NADP+ [cytosol]
   Genes: FADS3

25. (arm)
   dihomo-gamma-linolenoyl-CoA + H+ + malonyl-CoA -> pmet_HMR_2415  (cytosol)
   Genes: ELOVL5 or ELOVL1 or ELOVL7 or ELOVL6 or ELOVL2

26. (No1)
   0.00010288 prot_Q9NYP7 [extracellular] + pmet_HMR_2415 [cytosol] -> 3-oxo-docosa-cis,cis,cis-10,13,16-trienoyl-CoA [cytosol] + CO2 [cytosol] + CoA [cytosol]
   Genes: ELOVL5

27. (No1)
   3-oxo-docosa-cis,cis,cis-10,13,16-trienoyl-CoA [cytosol] + H+ [cytosol] + NADPH [cytosol] + 4.7893e-05 prot_Q53GQ0 [extracellular] -> 3(S)-hydroxy-10,13,16-all-cis-docosatrienoyl-CoA [cytosol] + NADP+ [cytosol]
   Genes: HSD17B12

28. (arm)
   3(S)-hydroxy-10,13,16-all-cis-docosatrienoyl-CoA -> pmet_HMR_2419  (cytosol)
   Genes: HACD3 or HIGD2A or HACD1 or HACD2

29. (No1)
   6.6138e-11 prot_Q9P035 [extracellular] + pmet_HMR_2419 [cytosol] -> H2O [cytosol] + trans,cis,cis,cis-2,10,13,16-docosatetraenoyl-CoA [cytosol]
   Genes: HACD3

30. (No1)
   H+ [cytosol] + NADPH [cytosol] + trans,cis,cis,cis-2,10,13,16-docosatetraenoyl-CoA [cytosol] + 0.0016244 prot_Q9NZ01 [extracellular] -> 10,13,16-docosatrienoyl-CoA [cytosol] + NADP+ [cytosol]
   Genes: TECR

31. (No2)
   6.6138e-11 prot_Q9BW72 [extracellular] + pmet_HMR_2419 [cytosol] -> H2O [cytosol] + trans,cis,cis,cis-2,10,13,16-docosatetraenoyl-CoA [cytosol]
   Genes: HIGD2A

32. (No3)
   6.6138e-11 prot_B0YJ81 [extracellular] + pmet_HMR_2419 [cytosol] -> H2O [cytosol] + trans,cis,cis,cis-2,10,13,16-docosatetraenoyl-CoA [cytosol]
   Genes: HACD1

33. (No4)
   6.6138e-11 prot_Q6Y1H2 [extracellular] + pmet_HMR_2419 [cytosol] -> H2O [cytosol] + trans,cis,cis,cis-2,10,13,16-docosatetraenoyl-CoA [cytosol]
   Genes: HACD2

34. (No2)
   0.00010288 prot_Q9BW60 [extracellular] + pmet_HMR_2415 [cytosol] -> 3-oxo-docosa-cis,cis,cis-10,13,16-trienoyl-CoA [cytosol] + CO2 [cytosol] + CoA [cytosol]
   Genes: ELOVL1

35. (No3)
   0.00010288 prot_A1L3X0 [extracellular] + pmet_HMR_2415 [cytosol] -> 3-oxo-docosa-cis,cis,cis-10,13,16-trienoyl-CoA [cytosol] + CO2 [cytosol] + CoA [cytosol]
   Genes: ELOVL7

36. (No4)
   0.00010288 prot_Q9H5J4 [extracellular] + pmet_HMR_2415 [cytosol] -> 3-oxo-docosa-cis,cis,cis-10,13,16-trienoyl-CoA [cytosol] + CO2 [cytosol] + CoA [cytosol]
   Genes: ELOVL6

37. (No5)
   0.00010288 prot_Q9NXB9 [extracellular] + pmet_HMR_2415 [cytosol] -> 3-oxo-docosa-cis,cis,cis-10,13,16-trienoyl-CoA [cytosol] + CO2 [cytosol] + CoA [cytosol]
   Genes: ELOVL2

38. (No2)
   0.00010288 prot_Q9BW60 [extracellular] + pmet_HMR_2371 [cytosol] -> 3-oxo-dihomo-gamma-linolenoyl-CoA [cytosol] + CO2 [cytosol] + CoA [cytosol]
   Genes: ELOVL1

39. (No3)
   0.00010288 prot_A1L3X0 [extracellular] + pmet_HMR_2371 [cytosol] -> 3-oxo-dihomo-gamma-linolenoyl-CoA [cytosol] + CO2 [cytosol] + CoA [cytosol]
   Genes: ELOVL7

40. (No4)
   0.00010288 prot_Q9H5J4 [extracellular] + pmet_HMR_2371 [cytosol] -> 3-oxo-dihomo-gamma-linolenoyl-CoA [cytosol] + CO2 [cytosol] + CoA [cytosol]
   Genes: ELOVL6

41. (No5)
   0.00010288 prot_Q9NXB9 [extracellular] + pmet_HMR_2371 [cytosol] -> 3-oxo-dihomo-gamma-linolenoyl-CoA [cytosol] + CO2 [cytosol] + CoA [cytosol]
   Genes: ELOVL2

42. (No2)
   0.00079365 prot_O60427 [extracellular] + pmet_HMR_2368 [cytosol] -> gamma-linolenoyl-CoA [cytosol] + 2 H2O [cytosol] + NADP+ [cytosol]
   Genes: FADS1

43. (No3)
   0.00079365 prot_Q9Y5Q0 [extracellular] + pmet_HMR_2368 [cytosol] -> gamma-linolenoyl-CoA [cytosol] + 2 H2O [cytosol] + NADP+ [cytosol]
   Genes: FADS3

44. (arm)
   (7Z,10Z,13Z,16Z)-docosatetraenoyl-CoA + H+ + malonyl-CoA -> pmet_HMR_2395  (cytosol)
   Genes: ELOVL5 or ELOVL1 or ELOVL7 or ELOVL6 or ELOVL2

45. (No1)
   0.00010288 prot_Q9NYP7 [extracellular] + pmet_HMR_2395 [cytosol] -> 3-oxo-tetracosa-9,12,15,18-all-cis-tetraenoyl-CoA [cytosol] + CO2 [cytosol] + CoA [cytosol]
   Genes: ELOVL5

46. (No1)
   3-oxo-tetracosa-9,12,15,18-all-cis-tetraenoyl-CoA [cytosol] + H+ [cytosol] + NADPH [cytosol] + 4.7893e-05 prot_Q53GQ0 [extracellular] -> 3(S)-hydroxy-tetracosa-12,15,18,21-all-cis-tetraenoyl-CoA [cytosol] + NADP+ [cytosol]
   Genes: HSD17B12

47. (arm)
   3(S)-hydroxy-tetracosa-12,15,18,21-all-cis-tetraenoyl-CoA -> pmet_HMR_2399  (cytosol)
   Genes: HACD3 or HIGD2A or HACD1 or HACD2

48. (No1)
   6.6138e-11 prot_Q9P035 [extracellular] + pmet_HMR_2399 [cytosol] -> 2-trans-9,12,15,18-all-cis-tetracosapentaenoyl-CoA [cytosol] + H2O [cytosol]
   Genes: HACD3

49. (No1)
   2-trans-9,12,15,18-all-cis-tetracosapentaenoyl-CoA [cytosol] + H+ [cytosol] + NADPH [cytosol] + 0.0016244 prot_Q9NZ01 [extracellular] -> (9Z,12Z,15Z,18Z)-tetracosatetraenoyl-CoA [cytosol] + NADP+ [cytosol]
   Genes: TECR

50. (No2)
   6.6138e-11 prot_Q9BW72 [extracellular] + pmet_HMR_2399 [cytosol] -> 2-trans-9,12,15,18-all-cis-tetracosapentaenoyl-CoA [cytosol] + H2O [cytosol]
   Genes: HIGD2A

51. (No3)
   6.6138e-11 prot_B0YJ81 [extracellular] + pmet_HMR_2399 [cytosol] -> 2-trans-9,12,15,18-all-cis-tetracosapentaenoyl-CoA [cytosol] + H2O [cytosol]
   Genes: HACD1

52. (No4)
   6.6138e-11 prot_Q6Y1H2 [extracellular] + pmet_HMR_2399 [cytosol] -> 2-trans-9,12,15,18-all-cis-tetracosapentaenoyl-CoA [cytosol] + H2O [cytosol]
   Genes: HACD2

53. (No2)
   0.00010288 prot_Q9BW60 [extracellular] + pmet_HMR_2395 [cytosol] -> 3-oxo-tetracosa-9,12,15,18-all-cis-tetraenoyl-CoA [cytosol] + CO2 [cytosol] + CoA [cytosol]
   Genes: ELOVL1

54. (No3)
   0.00010288 prot_A1L3X0 [extracellular] + pmet_HMR_2395 [cytosol] -> 3-oxo-tetracosa-9,12,15,18-all-cis-tetraenoyl-CoA [cytosol] + CO2 [cytosol] + CoA [cytosol]
   Genes: ELOVL7

55. (No4)
   0.00010288 prot_Q9H5J4 [extracellular] + pmet_HMR_2395 [cytosol] -> 3-oxo-tetracosa-9,12,15,18-all-cis-tetraenoyl-CoA [cytosol] + CO2 [cytosol] + CoA [cytosol]
   Genes: ELOVL6

56. (No5)
   0.00010288 prot_Q9NXB9 [extracellular] + pmet_HMR_2395 [cytosol] -> 3-oxo-tetracosa-9,12,15,18-all-cis-tetraenoyl-CoA [cytosol] + CO2 [cytosol] + CoA [cytosol]
   Genes: ELOVL2

57. (arm)
   (6Z,9Z,12Z,15Z,18Z)-tetracosapentaenoyl-CoA + O2 -> pmet_HMR_2408  (peroxisome)
   Genes: ACOX3 or ACOX1

58. (No1)
   12.8601 prot_O15254 [extracellular] + pmet_HMR_2408 [peroxisome] -> H2O2 [peroxisome] + trans-2-all-cis-6,9,12,15,18-tetracosahexaenoyl-CoA [peroxisome]
   Genes: ACOX3

59. (No2)
   12.8601 prot_Q15067 [extracellular] + pmet_HMR_2408 [peroxisome] -> H2O2 [peroxisome] + trans-2-all-cis-6,9,12,15,18-tetracosahexaenoyl-CoA [peroxisome]
   Genes: ACOX1

60. (No1)
   3-oxo-all-cis-6,9,12,15,18-tetracosapentaenoyl-CoA [peroxisome] + CoA [peroxisome] + 1.8769e-05 prot_P09110 [extracellular] + 1.8769e-05 prot_Q9ULV0 [extracellular] -> (4Z,7Z,10Z,13Z,16Z)-docosapentaenoyl-CoA [peroxisome] + acetyl-CoA [peroxisome]
   Genes: ACAA1 and MYO5B

61. (arm)
   H+ + linoleoyl-CoA + malonyl-CoA -> pmet_HMR_2423  (cytosol)
   Genes: ELOVL5 or ELOVL1 or ELOVL7 or ELOVL6 or ELOVL2

62. (No1)
   0.00010288 prot_Q9NYP7 [extracellular] + pmet_HMR_2423 [cytosol] -> 3-oxoeicosa-cis,cis-11,14-dienoyl-CoA [cytosol] + CO2 [cytosol] + CoA [cytosol]
   Genes: ELOVL5

63. (No1)
   3-oxoeicosa-cis,cis-11,14-dienoyl-CoA [cytosol] + H+ [cytosol] + NADPH [cytosol] + 4.7893e-05 prot_Q53GQ0 [extracellular] -> (3S)-hydroxy-eicosa-cis,cis-11,14-dienoyl-CoA [cytosol] + NADP+ [cytosol]
   Genes: HSD17B12

64. (arm)
   (3S)-hydroxy-eicosa-cis,cis-11,14-dienoyl-CoA -> pmet_HMR_2428  (cytosol)
   Genes: HACD3 or HIGD2A or HACD1 or HACD2

65. (No1)
   6.6138e-11 prot_Q9P035 [extracellular] + pmet_HMR_2428 [cytosol] -> H2O [cytosol] + trans,cis,cis-2,11,14-eicosatrienoyl-CoA [cytosol]
   Genes: HACD3

66. (No1)
   H+ [cytosol] + NADPH [cytosol] + trans,cis,cis-2,11,14-eicosatrienoyl-CoA [cytosol] + 0.0016244 prot_Q9NZ01 [extracellular] -> (11Z,14Z)-eicosadienoyl-CoA [cytosol] + NADP+ [cytosol]
   Genes: TECR

67. (arm)
   (11Z,14Z)-eicosadienoyl-CoA + H+ + malonyl-CoA -> pmet_HMR_2433  (cytosol)
   Genes: ELOVL5 or ELOVL1 or ELOVL7 or ELOVL6 or ELOVL2

68. (No1)
   0.00010288 prot_Q9NYP7 [extracellular] + pmet_HMR_2433 [cytosol] -> 3-oxodocasa-cis,cis-13,16-dienoyl-CoA [cytosol] + CO2 [cytosol] + CoA [cytosol]
   Genes: ELOVL5

69. (No1)
   3-oxodocasa-cis,cis-13,16-dienoyl-CoA [cytosol] + H+ [cytosol] + NADPH [cytosol] + 4.7893e-05 prot_Q53GQ0 [extracellular] -> (3S)-hydroxy-docasa-cis,cis-13,16-dienoyl-CoA [cytosol] + NADP+ [cytosol]
   Genes: HSD17B12

70. (arm)
   (3S)-hydroxy-docasa-cis,cis-13,16-dienoyl-CoA -> pmet_HMR_2435  (cytosol)
   Genes: HACD3 or HIGD2A or HACD1 or HACD2

71. (No1)
   6.6138e-11 prot_Q9P035 [extracellular] + pmet_HMR_2435 [cytosol] -> H2O [cytosol] + trans,cis,cis-2,13,16-docasatrienoyl-CoA [cytosol]
   Genes: HACD3

72. (No1)
   H+ [cytosol] + NADPH [cytosol] + trans,cis,cis-2,13,16-docasatrienoyl-CoA [cytosol] + 0.0016244 prot_Q9NZ01 [extracellular] -> (13Z,16Z)-docosadienoyl-CoA [cytosol] + NADP+ [cytosol]
   Genes: TECR

73. (No2)
   6.6138e-11 prot_Q9BW72 [extracellular] + pmet_HMR_2435 [cytosol] -> H2O [cytosol] + trans,cis,cis-2,13,16-docasatrienoyl-CoA [cytosol]
   Genes: HIGD2A

74. (No3)
   6.6138e-11 prot_B0YJ81 [extracellular] + pmet_HMR_2435 [cytosol] -> H2O [cytosol] + trans,cis,cis-2,13,16-docasatrienoyl-CoA [cytosol]
   Genes: HACD1

75. (No4)
   6.6138e-11 prot_Q6Y1H2 [extracellular] + pmet_HMR_2435 [cytosol] -> H2O [cytosol] + trans,cis,cis-2,13,16-docasatrienoyl-CoA [cytosol]
   Genes: HACD2

76. (No2)
   0.00010288 prot_Q9BW60 [extracellular] + pmet_HMR_2433 [cytosol] -> 3-oxodocasa-cis,cis-13,16-dienoyl-CoA [cytosol] + CO2 [cytosol] + CoA [cytosol]
   Genes: ELOVL1

77. (No3)
   0.00010288 prot_A1L3X0 [extracellular] + pmet_HMR_2433 [cytosol] -> 3-oxodocasa-cis,cis-13,16-dienoyl-CoA [cytosol] + CO2 [cytosol] + CoA [cytosol]
   Genes: ELOVL7

78. (No4)
   0.00010288 prot_Q9H5J4 [extracellular] + pmet_HMR_2433 [cytosol] -> 3-oxodocasa-cis,cis-13,16-dienoyl-CoA [cytosol] + CO2 [cytosol] + CoA [cytosol]
   Genes: ELOVL6

79. (No5)
   0.00010288 prot_Q9NXB9 [extracellular] + pmet_HMR_2433 [cytosol] -> 3-oxodocasa-cis,cis-13,16-dienoyl-CoA [cytosol] + CO2 [cytosol] + CoA [cytosol]
   Genes: ELOVL2

80. (No2)
   6.6138e-11 prot_Q9BW72 [extracellular] + pmet_HMR_2428 [cytosol] -> H2O [cytosol] + trans,cis,cis-2,11,14-eicosatrienoyl-CoA [cytosol]
   Genes: HIGD2A

81. (No3)
   6.6138e-11 prot_B0YJ81 [extracellular] + pmet_HMR_2428 [cytosol] -> H2O [cytosol] + trans,cis,cis-2,11,14-eicosatrienoyl-CoA [cytosol]
   Genes: HACD1

82. (No4)
   6.6138e-11 prot_Q6Y1H2 [extracellular] + pmet_HMR_2428 [cytosol] -> H2O [cytosol] + trans,cis,cis-2,11,14-eicosatrienoyl-CoA [cytosol]
   Genes: HACD2

83. (No2)
   0.00010288 prot_Q9BW60 [extracellular] + pmet_HMR_2423 [cytosol] -> 3-oxoeicosa-cis,cis-11,14-dienoyl-CoA [cytosol] + CO2 [cytosol] + CoA [cytosol]
   Genes: ELOVL1

84. (No3)
   0.00010288 prot_A1L3X0 [extracellular] + pmet_HMR_2423 [cytosol] -> 3-oxoeicosa-cis,cis-11,14-dienoyl-CoA [cytosol] + CO2 [cytosol] + CoA [cytosol]
   Genes: ELOVL7

85. (No4)
   0.00010288 prot_Q9H5J4 [extracellular] + pmet_HMR_2423 [cytosol] -> 3-oxoeicosa-cis,cis-11,14-dienoyl-CoA [cytosol] + CO2 [cytosol] + CoA [cytosol]
   Genes: ELOVL6

86. (No5)
   0.00010288 prot_Q9NXB9 [extracellular] + pmet_HMR_2423 [cytosol] -> 3-oxoeicosa-cis,cis-11,14-dienoyl-CoA [cytosol] + CO2 [cytosol] + CoA [cytosol]
   Genes: ELOVL2

87. (arm)
   FAD + gamma-linolenoyl-CoA -> pmet_HMR_3452  (mitochondria)
   Genes: ACADVL or ACADM or ACAD9

88. (No1)
   6.825e-06 prot_P49748 [extracellular] + pmet_HMR_3452 [mitochondria] -> (2E,6Z,9Z,12Z)-octadecatetraenoyl-CoA [mitochondria] + FADH2 [mitochondria]
   Genes: ACADVL

89. (No1)
   (2E,6Z,9Z,12Z)-octadecatetraenoyl-CoA [mitochondria] + H2O [mitochondria] + 4.9017e-08 prot_P30084 [extracellular] + 4.9017e-08 prot_P40939 [extracellular] + 4.9017e-08 prot_Q08426 [extracellular] -> 3(S)-hydroxy-(6Z,9Z,12Z)-octadecatrienoyl-CoA [mitochondria]
   Genes: HADHA and EHHADH and ECHS1

90. (No1)
   3(S)-hydroxy-(6Z,9Z,12Z)-octadecatrienoyl-CoA [mitochondria] + NAD+ [mitochondria] + 1.5288e-07 prot_P40939 [extracellular] + 1.5288e-07 prot_Q16836 [extracellular] + 1.5288e-07 prot_Q99714 [extracellular] -> 3-oxo-(6Z,9Z,12Z)-octadecatrienoyl-CoA [mitochondria] + H+ [mitochondria] + NADH [mitochondria]
   Genes: HSD17B10 and HADHA and HADH

91. (reversible) (No1)
   3-oxo-(6Z,9Z,12Z)-octadecatrienoyl-CoA [mitochondria] + H+ [mitochondria] + NADH [mitochondria] + 5.4466e-07 prot_P40939 [extracellular] + 5.4466e-07 prot_Q16836 [extracellular] + 5.4466e-07 prot_Q99714 [extracellular] -> 3(S)-hydroxy-(6Z,9Z,12Z)-octadecatrienoyl-CoA [mitochondria] + NAD+ [mitochondria]
   Genes: HSD17B10 and HADHA and HADH

92. (reversible) (No1)
   3-oxo-(6Z,9Z,12Z)-octadecatrienoyl-CoA [mitochondria] + CoA [mitochondria] + 1.8769e-05 prot_P40939 [extracellular] + 1.8769e-05 prot_P42765 [extracellular] + 1.8769e-05 prot_P55084 [extracellular] -> (4Z,7Z,10Z)-hexadecatrienoyl-CoA [mitochondria] + acetyl-CoA [mitochondria]
   Genes: HADHA and HADHB and ACAA2

93. (No1)
   (4Z,7Z,10Z)-hexadecatrienoyl-CoA [mitochondria] + acetyl-CoA [mitochondria] + 0.00019841 prot_P40939 [extracellular] + 0.00019841 prot_P42765 [extracellular] + 0.00019841 prot_P55084 [extracellular] -> 3-oxo-(6Z,9Z,12Z)-octadecatrienoyl-CoA [mitochondria] + CoA [mitochondria]
   Genes: HADHA and HADHB and ACAA2

94. (arm)
   (4Z,7Z,10Z)-hexadecatrienoyl-CoA + O2 -> pmet_HMR_3456  (mitochondria)
   Genes: ACADVL or ACADM or ACAD9

95. (No1)
   6.825e-06 prot_P49748 [extracellular] + pmet_HMR_3456 [mitochondria] -> (2E,4Z,7Z,10Z)-hexadecatetraenoyl-CoA [mitochondria] + H2O2 [mitochondria]
   Genes: ACADVL

96. (arm)
   (2E,4Z,7Z,10Z)-hexadecatetraenoyl-CoA + H+ + NADPH -> pmet_HMR_3457  (mitochondria)
   Genes: DECR1 or DECR2

97. (No1)
   pmet_HMR_3457 [mitochondria] + 2.924e-05 prot_Q16698 [extracellular] -> (3Z,7Z,10Z)-hexadecatrienoyl-CoA [mitochondria] + NADP+ [mitochondria]
   Genes: DECR1

98. (arm)
   (3Z,7Z,10Z)-hexadecatrienoyl-CoA -> pmet_HMR_3458  (mitochondria)
   Genes: ECI1 or ECI2

99. (No1)
   1.0175e-05 prot_P42126 [extracellular] + pmet_HMR_3458 [mitochondria] -> trans,cis,cis-2,7,10-hexadecatrienoyl-CoA [mitochondria]
   Genes: ECI1

100. (No2)
   1.0175e-05 prot_O75521 [extracellular] + pmet_HMR_3458 [mitochondria] -> trans,cis,cis-2,7,10-hexadecatrienoyl-CoA [mitochondria]
   Genes: ECI2

101. (reversible) (arm)
   (3Z,7Z,10Z)-hexadecatrienoyl-CoA + NADP+ -> pmet_HMR_3457_REV  (mitochondria)
   Genes: DECR1 or DECR2

102. (reversible) (No1)
   6.4094e-05 prot_Q16698 [extracellular] + pmet_HMR_3457_REV [mitochondria] -> (2E,4Z,7Z,10Z)-hexadecatetraenoyl-CoA [mitochondria] + H+ [mitochondria] + NADPH [mitochondria]
   Genes: DECR1

103. (reversible) (No2)
   6.4094e-05 prot_Q9NUI1 [extracellular] + pmet_HMR_3457_REV [mitochondria] -> (2E,4Z,7Z,10Z)-hexadecatetraenoyl-CoA [mitochondria] + H+ [mitochondria] + NADPH [mitochondria]
   Genes: DECR2

104. (No2)
   pmet_HMR_3457 [mitochondria] + 2.924e-05 prot_Q9NUI1 [extracellular] -> (3Z,7Z,10Z)-hexadecatrienoyl-CoA [mitochondria] + NADP+ [mitochondria]
   Genes: DECR2

105. (No2)
   1.4468e-05 prot_P11310 [extracellular] + pmet_HMR_3456 [mitochondria] -> (2E,4Z,7Z,10Z)-hexadecatetraenoyl-CoA [mitochondria] + H2O2 [mitochondria]
   Genes: ACADM

106. (No3)
   2.8637e-08 prot_Q9H845 [extracellular] + pmet_HMR_3456 [mitochondria] -> (2E,4Z,7Z,10Z)-hexadecatetraenoyl-CoA [mitochondria] + H2O2 [mitochondria]
   Genes: ACAD9

107. (No2)
   1.4468e-05 prot_P11310 [extracellular] + pmet_HMR_3452 [mitochondria] -> (2E,6Z,9Z,12Z)-octadecatetraenoyl-CoA [mitochondria] + FADH2 [mitochondria]
   Genes: ACADM

108. (No3)
   2.8637e-08 prot_Q9H845 [extracellular] + pmet_HMR_3452 [mitochondria] -> (2E,6Z,9Z,12Z)-octadecatetraenoyl-CoA [mitochondria] + FADH2 [mitochondria]
   Genes: ACAD9